Folate Metabolism in Clostridium tyrobutyricum KCTC 5387
Subsystem of EMBL GEMs Clostridium tyrobutyricum KCTC 5387, a genome-scale metabolic model of Clostridium tyrobutyricum KCTC 5387. It holds 7 reactions and 5 genes.
The model file names no subsystems; reactions are grouped by the subsystem or pathway that their identifiers have in BiGG, VMH, KEGG or MetaCyc, so a group may be only a fragment of its pathway.

1. Folate reductase (FOLR2), EC 1.5.1.3
   NADPH + Folate => 7,8-Dihydrofolate + NADP+  (cytosol)
   Genes: CTK_RS08070

2. Formate-tetrahydrofolate ligase (FTHFLi), EC 6.3.4.3
   ATP + Formate + 5,6,7,8-Tetrahydrofolate => 10-Formyltetrahydrofolate + ADP + Phosphate  (cytosol)
   Genes: CTK_RS12900

3. Methenyltetrahydrofolate cyclohydrolase (MTHFC), EC 3.5.4.9
   H2O + 5,10-Methenyltetrahydrofolate <=> 10-Formyltetrahydrofolate + H+  (cytosol)
   Genes: CTK_RS12890 or CTK_RS12895

4. Glycolaldehyde dehydrogenase (GCALDD), EC 1.2.1.21
   Glycolaldehyde + H2O + NAD+ => Glycolate + 2 H+ + NADH  (cytosol)

5. 2-amino-4-hydroxy-6-hydroxymethyldihydropteridine diphosphokinase (HPPK)
   ATP + 2 Amino 4 hydroxy 6 hydroxymethyl 7 8 dihydropteridine => AMP + H+ + 2 Amino 4 hydroxy 6 hydroxymethyl 7 8 dihydropteridine diphosphate  (cytosol)
   Genes: folK

6. Dihydropteroate synthase (FOLD3), EC 2.5.1.15
   4-Aminobenzoate + 2 Amino 4 hydroxy 6 hydroxymethyl 7 8 dihydropteridine diphosphate => Dihydropteroate + Diphosphate  (cytosol)

7. Methylenetetrahydrofolate dehydrogenase (NADP) (MTHFD), EC 1.5.1.5
   5,10-Methylenetetrahydrofolate + NADP+ <=> 5,10-Methenyltetrahydrofolate + NADPH  (cytosol)
   Genes: CTK_RS12890

Genes: CTK_RS08070, CTK_RS12900, folK, CTK_RS12890, CTK_RS12895